One subsystem of AGORA2 Roseburia nov ERR1022344, a genome-scale metabolic model of Roseburia nov ERR1022344, version 2.01: 23 reactions and 14 genes.

reaction | equation | compartment | EC | gene rule | PMID
(R)-2,3-Dihydroxy-3-methylpentanoate:NADP+ oxidoreductase | (R)-2,3-Dihydroxy-3-methylpentanoate + Nicotinamide adenine dinucleotide phosphate <=> (R)-3-Hydroxy-3-methyl-2-oxopentanoate + proton + Nicotinamide adenine dinucleotide phosphate - reduced | cytosol | 1.1.1.86 | ERR1022344.contigs.RAST.CDS.2111 | -
(S)-2-Aceto-2-hydroxybutanoate isomerase | (S)-2-Aceto-2-hydroxybutanoate <=> (R)-3-Hydroxy-3-methyl-2-oxopentanoate | cytosol | 1.1.1.86, 5.4.99.3 | ERR1022344.contigs.RAST.CDS.2111 | -
acyl-CoA dehydrogenase (Isobutiryl-CoA) | 2 isobutyryl-CoA(4-) + O2 => 2 2-Methylprop-2-enoyl-CoA + 2 Water | cytosol | 1.3.8.1 | ERR1022344.contigs.RAST.CDS.531 | -
dihydroxy-acid dehydratase (2,3-dihydroxy-3-methylbutanoate) | (R)-2,3-Dihydroxy-3-methylbutanoate => 3-methyl-2-oxobutanoate + Water | cytosol | 4.2.1.9 | ERR1022344.contigs.RAST.CDS.2357 | -
3-methyl-2-oxobutanoate synthase | 3-Carboxy-3-hydroxy-4-methylpentanoate + Coenzyme A + proton <=> 3-methyl-2-oxobutanoate + Acetyl-CoA + Water | cytosol | 2.3.3.13, 4.1.3.12 | ERR1022344.contigs.RAST.CDS.2290 | -
Valine Transaminase | 2-Oxoglutarate + L-valine <=> 3-methyl-2-oxobutanoate + L-glutamate | cytosol | 2.6.1.42, 2.6.1.6 | ERR1022344.contigs.RAST.CDS.143 | -
Isoleucine Transaminase | 2-Oxoglutarate + L-isoleucine <=> 3-methyl-2-oxopentanoate + L-glutamate | cytosol | 2.6.1.42 | ERR1022344.contigs.RAST.CDS.143 | -
2-oxoisovalerate dehydrogenase (acylating; 3-methyl-2-oxopentanoate) | 3-methyl-2-oxopentanoate + Coenzyme A + Nicotinamide adenine dinucleotide => 2-methylbutanoyl-CoA(4-) + Carbon dioxide + Nicotinamide adenine dinucleotide - reduced | cytosol | 1.2.1.25 | - | -
(S)-2-methylbutanoyl-CoA:oxygen 2,3-oxidoreductase | 2 2-methylbutanoyl-CoA(4-) + O2 => 2 2-methylcrotonoyl-CoA(4-) + 2 Water | cytosol | 1.3.8.1 | ERR1022344.contigs.RAST.CDS.531 | -
Leucine Transaminase | 2-Oxoglutarate + L-leucine <=> 4-methyl-2-oxopentanoate + L-glutamate | cytosol | 2.6.1.42, 2.6.1.6, 2.6.1.67 | ERR1022344.contigs.RAST.CDS.143 | -
2-oxoisovalerate dehydrogenase (acylating; 4-methyl-2-oxopentaoate) | 4-methyl-2-oxopentanoate + Coenzyme A + Nicotinamide adenine dinucleotide <=> Carbon dioxide + Isovaleryl-CoA + Nicotinamide adenine dinucleotide - reduced | cytosol | 1.2.1.25 | - | -
Dihydroxy-acid dehydratase (2,3-dihydroxy-3-methylpentanoate) | (R)-2,3-Dihydroxy-3-methylpentanoate => 3-methyl-2-oxopentanoate + Water | cytosol | 4.2.1.9 | ERR1022344.contigs.RAST.CDS.2357 | -
3 hydroxyisobutyrate dehydrogenase | 3-hydroxy-2-methylpropanoate + Nicotinamide adenine dinucleotide => 2-methyl-3-oxopropanoate + proton + Nicotinamide adenine dinucleotide - reduced | cytosol | 1.1.1.31 | ERR1022344.contigs.RAST.CDS.530 | -
3-isopropylmalate dehydrogenase (EC 1.1.1.85) | 3-Carboxy-2-hydroxy-4-methylpentanoate + Nicotinamide adenine dinucleotide <=> 3-Carboxy-4-methyl-2-oxopentanoate + proton + Nicotinamide adenine dinucleotide - reduced | cytosol | 1.1.1.85 | ERR1022344.contigs.RAST.CDS.2356 | -
3-isopropylmalate dehydratase | 3-Carboxy-2-hydroxy-4-methylpentanoate <=> 2-Isopropylmaleate + Water | cytosol | 4.2.1.33 | ERR1022344.contigs.RAST.CDS.1563 or ERR1022344.contigs.RAST.CDS.1562 or (ERR1022344.contigs.RAST.CDS.1562 and ERR1022344.contigs.RAST.CDS.1563) | -
2-isopropylmalate hydratase | 2-Isopropylmaleate + Water <=> 3-Carboxy-3-hydroxy-4-methylpentanoate | cytosol | 4.2.1.33 | ERR1022344.contigs.RAST.CDS.1563 or ERR1022344.contigs.RAST.CDS.1562 or (ERR1022344.contigs.RAST.CDS.1563 and ERR1022344.contigs.RAST.CDS.1562) | -
ketol-acid reductoisomerase (2,3-dihydroxy-3-methylbutanoate) | (R)-2,3-Dihydroxy-3-methylbutanoate + Nicotinamide adenine dinucleotide phosphate <=> (S)-2-Acetolactate + proton + Nicotinamide adenine dinucleotide phosphate - reduced | cytosol | 1.1.1.86 | ERR1022344.contigs.RAST.CDS.2111 | -
2-Acetolactate pyruvate-lyase (carboxylating) | (S)-2-Acetolactate + Thiamine diphosphate <=> Hydroxy ethyl Thiamin diphosphate + Pyruvate | cytosol | 2.2.1.6 | (ERR1022344.contigs.RAST.CDS.1365 or ERR1022344.contigs.RAST.CDS.2358) and (ERR1022344.contigs.RAST.CDS.1364 or ERR1022344.contigs.RAST.CDS.2110) | -
(S)-2-Aceto-2-hydroxybutanoate pyruvate-lyase (carboxylating) | 2-Oxobutanoate + Hydroxy ethyl Thiamin diphosphate <=> (S)-2-Aceto-2-hydroxybutanoate + Thiamine diphosphate | cytosol | 2.2.1.6 | (ERR1022344.contigs.RAST.CDS.1365 or ERR1022344.contigs.RAST.CDS.2358) and (ERR1022344.contigs.RAST.CDS.1364 or ERR1022344.contigs.RAST.CDS.2110) | -
pyruvatethiamin diphosphate acetaldehydetransferase | proton + Pyruvate + Thiamine diphosphate => Carbon dioxide + Hydroxy ethyl Thiamin diphosphate | cytosol | 2.2.1.6 | (ERR1022344.contigs.RAST.CDS.1364 or ERR1022344.contigs.RAST.CDS.2110) and (ERR1022344.contigs.RAST.CDS.1365 or ERR1022344.contigs.RAST.CDS.2358) | -
(S)-2-Acetolactate isomerase | (S)-2-Acetolactate <=> 2-Oxo-3-hydroxyisovalerate | cytosol | 5.4.99.3, 1.1.1.86 | ERR1022344.contigs.RAST.CDS.2111 | -
ketol-acid reductoisomerase (2,3-dihydroxy-3-methylbutanoate) | (R)-2,3-Dihydroxy-3-methylbutanoate + Nicotinamide adenine dinucleotide phosphate <=> 2-Oxo-3-hydroxyisovalerate + proton + Nicotinamide adenine dinucleotide phosphate - reduced | cytosol | 1.1.1.86 | ERR1022344.contigs.RAST.CDS.2111 | -
2-Methylacetyl-CoA thiolase | 2-methylacetoacetyl-CoA(4-) + Coenzyme A => Acetyl-CoA + Propanoyl-CoA | cytosol | 2.3.1.16 | ERR1022344.contigs.RAST.CDS.529 | -

Subsystem: Valine, leucine, and isoleucine metabolism